iJO1366 (zakandrewking/escher): Exchange and demand reactions
Organism: an organism or community that the file does not name
328 reactions.

Boundary reactions, cytosol, leaves the system: P-Cresol; Aminoacetaldehyde; (2R,4S)-2-methyl-2,3,3,4-tetrahydroxytetrahydrofuran; Oxamate.
Boundary reactions, extracellular space, leaves the system: (R)-Propane-1,2-diol; (S)-Propane-1,2-diol; 1,4-alpha-D-glucan; 1,5-Diaminopentane; 2',3'-Cyclic AMP; 2',3'-Cyclic CMP; 2',3'-Cyclic GMP; 2',3'-Cyclic UMP; 2,3-diaminopropionate; Meso-2,6-Diaminoheptanedioate; 2-Dehydro-3-deoxy-D-gluconate; 3,4-Dihydroxyphenylacetaldehyde; 3 AMP; 3 CMP; Guanosine 3 phosphate; 3-hydroxycinnamic acid; 3-Hydroxypropanoate; 3-(3-hydroxy-phenyl)propionate; 3 UMP; 4-Aminobutanoate; 4-Hydroxyphenylacetaldehyde; 5-Dehydro-D-gluconate; 5-Methylthio-D-ribose; L-alanine-D-glutamate; L-alanine-D-glutamate-meso-2,6-diaminoheptanedioate; L-alanine-D-glutamate-meso-2,6-diaminoheptanedioate-D-alanine; L-alanine-L-glutamate; Acetate; Acetoacetate; Acetaldehyde; N-Acetyl-D-galactosamine; N-Acetyl-D-galactosamine 1-phosphate; N-Acetyl-D-glucosamine; N-Acetyl-D-glucosamine 1-phosphate; N-Acetyl-D-mannosamine; N-Acetylmuramate; N-Acetylneuraminate; 4-Amino-4-deoxy-L-arabinose modified core oligosaccharide lipid A; O-Acetyl-L-serine; Adenine; Adenosine; Adenosylcobalamin; Silver; Agmatine; 2-Oxoglutarate; ala__B; D-Alanine; L-Alanine; D-Alanyl-D-alanine; D-Allose; Allantoin; AMP; N-Acetyl-D-glucosamine(anhydrous)N-Acetylmuramic acid; L-Arabinose; Arbutin; Aerobactin minus Fe3; arbtn__fe3; L-Arginine; L-Ascorbate; L-Asparagine; Arsenite; L-Aspartate; Biotin; Butyrate (n-C4:0); Butanesulfonate; Cobinamide; Cob(I)alamin; Cadmium; Cys Gly; Choline; N,N'-diacetylchitobiose; Citrate; Chloramphenicol; CMP; Core oligosaccharide lipid A; Core oligosaccharide lipid A diphosphate; Coprogen; cpgn__un; L-Carnitine; D-Carnitine; Cytosine; Cu+; Hydrogen cyanide; Cyanate; D-Cysteine; L-Cysteine; Cytidine; dad__2; DAMP; Decanoate (n-C10:0); DCMP; Deoxycytidine; Dodecanoate (n-C12:0); DGMP; Deoxyguanosine; Dihydroxyacetone; DIMP C10H12N4O7P; Deoxyinosine; Dimethyl sulfide; Dimethyl sulfoxide; Dopamine; Doxorubicin; DTMP; DUMP; Deoxyuridine; (enterobacterial common antigen)x4 core oligosaccharide lipid A; Phosphoethanolamine KDO(2)-lipid (A); Enterochelin; Ethanolamine; Ethanesulfonate; Ethanol; D-Fructose 6-phosphate; Formaldehyde; Fe(III)dicitrate; Ferric 2,3-dihydroxybenzoylserine; Fe(III)hydroxamate; fe3hox__un; Ferrichrome; fecrm__un; Fe-enterobactin; Generic ferrioxamine-Fe-III; feoxam__un; Formate; D-Fructose; Fructoselysine; D-Fructuronate; L-Fucose; Fumarate; Fusidic acid; D-Glucose 1-phosphate; Sn-Glycero-3-phosphocholine; Sn-Glycero-3-phosphoethanolamine; Glycerophosphoglycerol; Sn-Glycero-3-phospho-1-inositol; Glycerophosphoserine; D-Glucose 6-phosphate; D-Galactose; gal__bD; Alpha-D-Galactose 1-phosphate; D-Galactarate; D-Galactonate; L-Galactonate; Galactitol; D-Galacturonate; D-Glucosamine; D-Glucosamine 6-phosphate; Gamma-butyrobetaine; GDP; D-Glucose; D-Gluconate.
Boundary reactions, extracellular space, leaves the system: D-Glucarate; D-Glucuronate; D-Glucuronate 1-phosphate; L-Glutamine; L-Glutamate; Glycine; D-Glyceraldehyde; Glycine betaine; Glycerol; (R)-Glycerate; Glycerol 2-phosphate; Glycerol 3-phosphate; Glycolate; GMP; Guanosine; Oxidized glutathione; Reduced glutathione; GTP; Guanine; Hydrogen; Hydrogen peroxide; Hydrogen sulfide; Hepta-acylated core oligosaccharide lipid A (E. coli); Hepta-acylated KDO(2)-lipid (A); Hexadecanoate (n-C16:0); Hexadecenoate (n-C16:1); Mercury charged 2; L-Histidine; L-Homoserine; Hexanoate (n-C6:0); Hypoxanthine; L-Idonate; L-Isoleucine; IMP; Indole; Myo-Inositol; Inosine; Isethionic acid; KDO(2)-lipid IV(A); D-Lactate; L-Lactate; Lactose; L-Leucine; KDO(2)-lipid (A); Cold adapted KDO(2)-lipid (A); Lipoate; L-Lysine; L-Lyxose; D-Malate; L-Malate; Maltose; Maltohexaose; Maltopentaose; Maltotriose; Maltotetraose; D-Mannose; D-Mannose 6-phosphate; 2(alpha-D-Mannosyl)-D-glycerate; Melibiose; Methanol; D-Methionine; L-Methionine; metsox__R__L; metsox__S__L; Minocycline; Myo-Inositol hexakisphosphate; S-Methyl-L-methionine; D-Mannitol; Methanesulfonate; Nitrous oxide; Nicotinate; NMN; Nitric oxide; Nitrite; Nitrate; Novobiocin; (O16 antigen)x4 core oligosaccharide lipid A; Superoxide anion; Octadecanoate (n-C18:0); Octadecenoate (n-C18:1); Octanoate (n-C8:0); Ornithine; Orotate; Phenylacetaldehyde; Phenethylamine; L-Phenylalanine; Protoheme; (R)-Pantothenate; Propionate (n-C3:0); Propanal; Phenylpropanoate; Phosphonate; L-Proline; L-Prolinylglycine; Psicoselysine; O-Phospho-L-serine; Putrescine; Pyridoxamine; Pyridoxal; Pyridoxine; Pyruvate; Quinate; Alpha-D-Ribose 5-phosphate; Rifampin; D-Ribose; L-Rhamnose; D-Sorbitol; D-Serine; L-Serine; Shikimate; Sulfur dioxide; Sulfite; Spermidine; Succinate; Sucrose; Sulfoacetate; D-tartrate; L-tartrate; Taurine; Thiocyanate; Thiamin; L-Threonine; L-Threonine O-3-phosphate; Thymine; Thymidine; Trimethylamine; Trimethylamine N-oxide; Trehalose; L-Tryptophan; Thiosulfate; Tetradecanoate (n-C14:0); Tetradecenoate (n-C14:1); Tetracycline; Tyramine; L-Tyrosine; Phosphotyrosine; UDP-N-acetyl-D-glucosamine; UDP-N-acetyl-D-galactosamine; UDPglucose; UDPgalactose; UDP-D-glucuronate; UMP; Uracil; Urea; Uridine; L-Valine; Xanthine; Xanthosine 5'-phosphate; Xanthosine; D-Xylose.
Boundary reactions, extracellular space, leaves the system: L-Xylulose.
Boundary reactions, extracellular space, both ways: Calcium; Chloride; CO2; Co2+; Copper; Fe2+; Iron (Fe3+); H+; H2O; Potassium; Magnesium; Manganese; Molybdate; Sodium; Ammonium; Nickel; O2; Phosphate; Selenate; Selenite; Sulfate; Tungstate; Zinc.